EMBL GEMs Fervidobacterium thailandensis FC2004: NAD Metabolism
Organism: Fervidobacterium thailandensis FC2004
5 reactions and 4 genes.
The model file names no subsystems; reactions are grouped by the subsystem or pathway that their identifiers have in BiGG, VMH, KEGG or MetaCyc, so a group may be only a fragment of its pathway.

1. Nicotinamide ribonucleotide phosphohydrolase (NMNHYD), EC 3.1.3.5
   H2O + NMN => Phosphate + N Ribosylnicotinamide C11H15N2O5  (cytosol)
   Genes: WP_069292139.1 or WP_069293024.1

2. Purine nucleoside phosphorylase (PNP), EC 2.4.2.1
   Phosphate + N Ribosylnicotinamide C11H15N2O5 <=> H+ + Nicotinamide + Alpha-D-Ribose 1-phosphate  (cytosol)
   Genes: WP_069292662.1 or WP_069292751.1

3. Nucleotide phosphatase (NP1), EC 2.4.2.1
   H+ + Nicotinate + Alpha-D-Ribose 1-phosphate => Phosphate + Nicotinate D-ribonucleoside  (cytosol)
   Genes: WP_069292662.1 or WP_069292751.1

4. Nicotinate D-ribonucleotide synthase (ATP) (NICRNS), EC 2.7.1.173
   ATP + Nicotinate D-ribonucleoside => ADP + H+ + Nicotinate D-ribonucleotide  (cytosol)

5. 5'-nucleotidase (NT5C), EC 3.1.3.5
   H2O + Nicotinate D-ribonucleotide => Phosphate + Nicotinate D-ribonucleoside  (cytosol)
   Genes: WP_069292139.1 or WP_069293024.1

Genes: WP_069292139.1, WP_069293024.1, WP_069292662.1, WP_069292751.1